Pathway: Biosynthesis of secondary metabolites - Alteromonas mediterranea U4 (part 1 of 3)
KEGG pathway amal01110
Organism: Alteromonas mediterranea U4 (Prokaryotes > Bacteria > other Gammaproteobacteria > Alteromonas)
Genes are placed on KEGG's reference pathway by orthology. The organism may not use every step.
Class: Pathway map

## Valine/isoleucine biosynthesis, pyruvate => valine / 2-oxobutanoate => isoleucine (module M00019, complete in this genome)
Step 1: Pyruvate <=> (S)-2-Acetolactate. (S)-2-Acetolactate + CO2 <=> 2 Pyruvate (R00226, EC 2.2.1.6). Catalysed by acetolactate synthase I/II/III large subunit: I607_02490, I607_17695; acetolactate synthase I/III small subunit: I607_02495.
Step 2: (S)-2-Acetolactate <=> 3-Hydroxy-3-methyl-2-oxobutanoic acid (R05071, EC 1.1.1.86). Catalysed by ketol-acid reductoisomerase: I607_18825.
Step 3: 3-Hydroxy-3-methyl-2-oxobutanoic acid <=> (R)-2,3-Dihydroxy-3-methylbutanoate. (R)-2,3-Dihydroxy-3-methylbutanoate + NADP+ <=> 3-Hydroxy-3-methyl-2-oxobutanoic acid + NADPH + H+ (R04440, EC 1.1.1.86). Catalysed by ketol-acid reductoisomerase: I607_18825.
- Alternative to steps 2-3: (S)-2-Acetolactate => (R)-2,3-Dihydroxy-3-methylbutanoate. (R)-2,3-Dihydroxy-3-methylbutanoate + NADP+ <=> (S)-2-Acetolactate + NADPH + H+ (R04439, EC 1.1.1.86). Catalysed by ketol-acid reductoisomerase: I607_18825.
Step 4: (R)-2,3-Dihydroxy-3-methylbutanoate <=> 3-Methyl-2-oxobutanoic acid. (R)-2,3-Dihydroxy-3-methylbutanoate <=> 3-Methyl-2-oxobutanoic acid + H2O (R04441, EC 4.2.1.9). Catalysed by dihydroxy-acid dehydratase: I607_18800.
Step 5: 3-Methyl-2-oxobutanoic acid <=> L-Valine. L-Valine + 2-Oxoglutarate <=> 3-Methyl-2-oxobutanoic acid + L-Glutamate (R01214, EC 2.6.1.42). Catalysed by branched-chain amino acid aminotransferase: I607_01945.
Step 6: New starting compound: 2-Oxobutanoate <=> (S)-2-Aceto-2-hydroxybutanoate. Pyruvate + 2-Oxobutanoate <=> (S)-2-Aceto-2-hydroxybutanoate + CO2 (R08648, EC 2.2.1.6). Catalysed by acetolactate synthase I/II/III large subunit: I607_02490, I607_17695; acetolactate synthase I/III small subunit: I607_02495.
Step 7: (S)-2-Aceto-2-hydroxybutanoate <=> (R)-3-Hydroxy-3-methyl-2-oxopentanoate (R05069, EC 1.1.1.86). Catalysed by ketol-acid reductoisomerase: I607_18825.
Step 8: (R)-3-Hydroxy-3-methyl-2-oxopentanoate <=> (R)-2,3-Dihydroxy-3-methylpentanoate. (R)-2,3-Dihydroxy-3-methylpentanoate + NADP+ <=> (R)-3-Hydroxy-3-methyl-2-oxopentanoate + NADPH + H+ (R05068, EC 1.1.1.86). Catalysed by ketol-acid reductoisomerase: I607_18825.
Step 9: (R)-2,3-Dihydroxy-3-methylpentanoate <=> (S)-3-Methyl-2-oxopentanoic acid. (R)-2,3-Dihydroxy-3-methylpentanoate <=> (S)-3-Methyl-2-oxopentanoic acid + H2O (R05070, EC 4.2.1.9). Catalysed by dihydroxy-acid dehydratase: I607_18800.
Step 10: (S)-3-Methyl-2-oxopentanoic acid <=> L-Isoleucine. L-Isoleucine + 2-Oxoglutarate <=> (S)-3-Methyl-2-oxopentanoic acid + L-Glutamate (R02199, EC 2.6.1.42). Catalysed by branched-chain amino acid aminotransferase: I607_01945.

## Histidine biosynthesis, PRPP => histidine (module M00026, complete in this genome)
Step 1: 5-Phospho-alpha-D-ribose 1-diphosphate <=> 1-(5-Phospho-D-ribosyl)-ATP. 1-(5-Phospho-D-ribosyl)-ATP + Diphosphate <=> ATP + 5-Phospho-alpha-D-ribose 1-diphosphate (R01071, EC 2.4.2.17). Catalysed by ATP phosphoribosyltransferase: hisG (I607_12300).
Step 2: 1-(5-Phospho-D-ribosyl)-ATP <=> Phosphoribosyl-AMP. 1-(5-Phospho-D-ribosyl)-ATP + H2O <=> Phosphoribosyl-AMP + Diphosphate (R04035, EC 3.6.1.31). Catalysed by phosphoribosyl-AMP cyclohydrolase / phosphoribosyl-ATP pyrophosphohydrolase: I607_12335.
Step 3: Phosphoribosyl-AMP <=> 5-(5-Phospho-D-ribosylaminoformimino)-1-(5-phosphoribosyl)-imidazole-4-carboxamide. Phosphoribosyl-AMP + H2O <=> 5-(5-Phospho-D-ribosylaminoformimino)-1-(5-phosphoribosyl)-imidazole-4-carboxamide (R04037, EC 3.5.4.19). Catalysed by phosphoribosyl-AMP cyclohydrolase / phosphoribosyl-ATP pyrophosphohydrolase: I607_12335.
Step 4: 5-(5-Phospho-D-ribosylaminoformimino)-1-(5-phosphoribosyl)-imidazole-4-carboxamide <=> N-(5'-Phospho-D-1'-ribulosylformimino)-5-amino-1-(5''-phospho-D-ribosyl)-4-imidazolecarboxamide (R04640, EC 5.3.1.16). Catalysed by phosphoribosylformimino-5-aminoimidazole carboxamide ribotide isomerase: I607_12325.
Step 5: N-(5'-Phospho-D-1'-ribulosylformimino)-5-amino-1-(5''-phospho-D-ribosyl)-4-imidazolecarboxamide <=> D-erythro-1-(Imidazol-4-yl)glycerol 3-phosphate. N-(5'-Phospho-D-1'-ribulosylformimino)-5-amino-1-(5''-phospho-D-ribosyl)-4-imidazolecarboxamide + L-Glutamine <=> D-erythro-1-(Imidazol-4-yl)glycerol 3-phosphate + 1-(5'-Phosphoribosyl)-5-amino-4-imidazolecarboxamide + L-Glutamate (R04558, EC 4.3.2.10). Catalysed by imidazole glycerol-phosphate synthase subunit HisF: I607_12330; imidazole glycerol-phosphate synthase subunit HisH: I607_12320.
Step 6: D-erythro-1-(Imidazol-4-yl)glycerol 3-phosphate <=> 3-(Imidazol-4-yl)-2-oxopropyl phosphate. D-erythro-1-(Imidazol-4-yl)glycerol 3-phosphate <=> 3-(Imidazol-4-yl)-2-oxopropyl phosphate + H2O (R03457, EC 4.2.1.19). Catalysed by imidazoleglycerol-phosphate dehydratase / histidinol-phosphatase: I607_12315.
Step 7: 3-(Imidazol-4-yl)-2-oxopropyl phosphate <=> L-Histidinol phosphate. L-Histidinol phosphate + 2-Oxoglutarate <=> 3-(Imidazol-4-yl)-2-oxopropyl phosphate + L-Glutamate (R03243, EC 2.6.1.9). Catalysed by histidinol-phosphate aminotransferase: I607_11195, I607_12310, I607_15905.
Step 8: L-Histidinol phosphate <=> L-Histidinol. L-Histidinol phosphate + H2O <=> L-Histidinol + Orthophosphate (R03013, EC 3.1.3.15). Catalysed by imidazoleglycerol-phosphate dehydratase / histidinol-phosphatase: I607_12315.
Step 9: L-Histidinol <=> L-Histidinal. L-Histidinol + NAD+ <=> L-Histidinal + NADH + H+ (R03012, EC 1.1.1.23). Catalysed by histidinol dehydrogenase: I607_12305.
Step 10: L-Histidinal <=> L-Histidine. L-Histidinal + H2O + NAD+ <=> L-Histidine + NADH + H+ (R01163, EC 1.1.1.23). Catalysed by histidinol dehydrogenase: I607_12305.

## Heme biosynthesis, plants and bacteria, glutamate => heme (module M00121, complete in this genome)
Step 1: L-Glutamate <=> L-Glutamyl-tRNA(Glu). tRNA(Glu) + L-Glutamate + ATP <=> L-Glutamyl-tRNA(Glu) + Diphosphate + AMP (R05578, EC 6.1.1.17). Catalysed by glutamyl-tRNA synthetase: gltX (I607_06490).
Step 2: L-Glutamyl-tRNA(Glu) <=> (S)-4-Amino-5-oxopentanoate. L-Glutamyl-tRNA(Glu) + NADPH + H+ <=> (S)-4-Amino-5-oxopentanoate + tRNA(Glu) + NADP+ (R04109, EC 1.2.1.70). Catalysed by glutamyl-tRNA reductase: I607_06945.
Step 3: (S)-4-Amino-5-oxopentanoate <=> 5-Aminolevulinate. 5-Aminolevulinate <=> (S)-4-Amino-5-oxopentanoate (R02272, EC 5.4.3.8). Catalysed by glutamate-1-semialdehyde 2,1-aminomutase: I607_02150.
Step 4: 5-Aminolevulinate <=> Porphobilinogen. 2 5-Aminolevulinate <=> Porphobilinogen + 2 H2O (R00036, EC 4.2.1.24). Catalysed by porphobilinogen synthase: I607_02535.
Step 5: Porphobilinogen <=> Hydroxymethylbilane. 4 Porphobilinogen + H2O <=> Hydroxymethylbilane + 4 Ammonia (R00084, EC 2.5.1.61). Catalysed by hydroxymethylbilane synthase: hemC (I607_00640).
Step 6: Hydroxymethylbilane <=> Uroporphyrinogen III. Hydroxymethylbilane <=> Uroporphyrinogen III + H2O (R03165, EC 4.2.1.75). Catalysed by uroporphyrinogen-III synthase: I607_00635.
Step 7: Uroporphyrinogen III <=> Coproporphyrinogen III. Uroporphyrinogen III <=> Coproporphyrinogen III + 4 CO2 (R03197, EC 4.1.1.37). Catalysed by uroporphyrinogen decarboxylase: hemE (I607_17770).
Step 8: Coproporphyrinogen III <=> Protoporphyrinogen IX. Coproporphyrinogen III + Oxygen <=> Protoporphyrinogen IX + 2 CO2 + 2 H2O (R03220, EC 1.3.3.3). Catalysed by coproporphyrinogen III oxidase: I607_00130. Alternatively: Coproporphyrinogen III + 2 S-Adenosyl-L-methionine <=> Protoporphyrinogen IX + 2 CO2 + 2 L-Methionine + 2 5'-Deoxyadenosine (R06895, EC 1.3.98.3). Catalysed by oxygen-independent coproporphyrinogen III oxidase: I607_11115.
Step 9: Protoporphyrinogen IX => Protoporphyrin. Protoporphyrinogen IX + 3 Acceptor <=> Protoporphyrin + 3 Reduced acceptor (R12605, EC 1.3.99.-). Catalysed by protoporphyrinogen IX oxidase: I607_15155.
Step 10: Protoporphyrin <=> Heme. Protoporphyrin + Fe2+ <=> Heme + 2 H+ (R00310, EC 4.98.1.1). Catalysed by protoporphyrin/coproporphyrin ferrochelatase: I607_17705.

## Riboflavin biosynthesis, plants and bacteria, GTP => riboflavin/FMN/FAD (module M00125, complete in this genome)
Step 1: GTP <=> 2,5-Diamino-6-(5-phospho-D-ribosylamino)pyrimidin-4(3H)-one. GTP + 4 H2O <=> Formate + 2,5-Diamino-6-(5-phospho-D-ribosylamino)pyrimidin-4(3H)-one + 2 Orthophosphate (R00425, EC 3.5.4.25). Catalysed by GTP cyclohydrolase II: I607_00880; 3,4-dihydroxy 2-butanone 4-phosphate synthase / GTP cyclohydrolase II: I607_12570.
Step 2: 2,5-Diamino-6-(5-phospho-D-ribosylamino)pyrimidin-4(3H)-one <=> 5-Amino-6-(5'-phosphoribosylamino)uracil. 2,5-Diamino-6-(5-phospho-D-ribosylamino)pyrimidin-4(3H)-one + H2O <=> 5-Amino-6-(5'-phosphoribosylamino)uracil + Ammonia (R03459, EC 3.5.4.26). Catalysed by diaminohydroxyphosphoribosylaminopyrimidine deaminase / 5-amino-6-(5-phosphoribosylamino)uracil reductase: I607_12580.
Step 3: 5-Amino-6-(5'-phosphoribosylamino)uracil <=> 5-Amino-6-(5'-phospho-D-ribitylamino)uracil. 5-Amino-6-(5'-phospho-D-ribitylamino)uracil + NADP+ <=> 5-Amino-6-(5'-phosphoribosylamino)uracil + NADPH + H+ (R03458, EC 1.1.1.193). Catalysed by diaminohydroxyphosphoribosylaminopyrimidine deaminase / 5-amino-6-(5-phosphoribosylamino)uracil reductase: I607_12580.
Step 4: 5-Amino-6-(5'-phospho-D-ribitylamino)uracil <=> 5-Amino-6-(1-D-ribitylamino)uracil. 5-Amino-6-(5'-phospho-D-ribitylamino)uracil + H2O <=> 5-Amino-6-(1-D-ribitylamino)uracil + Orthophosphate (R07280, EC 3.1.3.104). Catalysed by FMN hydrolase / 5-amino-6-(5-phospho-D-ribitylamino)uracil phosphatase: I607_00930.
Step 5: New starting compound: D-Ribulose 5-phosphate <=> L-3,4-Dihydroxybutan-2-one 4-phosphate. D-Ribulose 5-phosphate <=> L-3,4-Dihydroxybutan-2-one 4-phosphate + Formate (R07281, EC 4.1.99.12). Catalysed by 3,4-dihydroxy 2-butanone 4-phosphate synthase / GTP cyclohydrolase II: I607_12570.
Step 6: 5-Amino-6-(1-D-ribitylamino)uracil + L-3,4-Dihydroxybutan-2-one 4-phosphate <=> 6,7-Dimethyl-8-(D-ribityl)lumazine. 5-Amino-6-(1-D-ribitylamino)uracil + L-3,4-Dihydroxybutan-2-one 4-phosphate <=> 6,7-Dimethyl-8-(D-ribityl)lumazine + 2 H2O + Orthophosphate (R04457, EC 2.5.1.78). Catalysed by 6,7-dimethyl-8-ribityllumazine synthase: ribH (I607_12565).
Step 7: 6,7-Dimethyl-8-(D-ribityl)lumazine <=> Riboflavin. 2 6,7-Dimethyl-8-(D-ribityl)lumazine <=> Riboflavin + 5-Amino-6-(1-D-ribitylamino)uracil (R00066, EC 2.5.1.9). Catalysed by riboflavin synthase: I607_12575.
Step 8: Riboflavin <=> FMN. ATP + Riboflavin <=> ADP + FMN (R00549, EC 2.7.1.26). Catalysed by riboflavin kinase / FMN adenylyltransferase: I607_12795.
Step 9: FMN <=> FAD. ATP + FMN <=> Diphosphate + FAD (R00161, EC 2.7.7.2). Catalysed by riboflavin kinase / FMN adenylyltransferase: I607_12795.

## Ubiquinone biosynthesis, prokaryotes, chorismate (+ polyprenyl-PP) => ubiquinol (module M00117, complete in this genome)
Step 1: Chorismate <=> 4-Hydroxybenzoate. 4-Hydroxybenzoate + Pyruvate <=> Chorismate (R01302, EC 4.1.3.40). Catalysed by chorismate lyase: I607_00325.
Step 2: 4-Hydroxybenzoate + all-trans-Polyprenyl diphosphate <=> 4-Hydroxy-3-polyprenylbenzoate. all-trans-Polyprenyl diphosphate + 4-Hydroxybenzoate <=> 4-Hydroxy-3-polyprenylbenzoate + Diphosphate (R05000, EC 2.5.1.39). Catalysed by 4-hydroxybenzoate polyprenyltransferase: I607_00330.
Step 3: 4-Hydroxy-3-polyprenylbenzoate <=> 2-Polyprenylphenol. 2-Polyprenylphenol + CO2 <=> 4-Hydroxy-3-polyprenylbenzoate (R04985, EC 4.1.1.98). Catalysed by 4-hydroxy-3-polyprenylbenzoate decarboxylase: I607_16980; flavin prenyltransferase: I607_01000.
Step 4: 2-Polyprenylphenol <=> 2-Polyprenyl-6-hydroxyphenol. 2-Polyprenylphenol + NADPH + H+ + Oxygen <=> 2-Polyprenyl-6-hydroxyphenol + NADP+ + H2O (R08768, EC 1.14.13.240). Catalysed by 2-polyprenylphenol 6-hydroxylase: I607_14185.
Step 5: 2-Polyprenyl-6-hydroxyphenol <=> 2-Polyprenyl-6-methoxyphenol. 2-Polyprenyl-6-hydroxyphenol + S-Adenosyl-L-methionine <=> 2-Polyprenyl-6-methoxyphenol + S-Adenosyl-L-homocysteine (R08769, EC 2.1.1.222). Catalysed by 2-polyprenyl-6-hydroxyphenyl methylase / 3-demethylubiquinone-9 3-methyltransferase: I607_10490, I607_17680.
Step 6: 2-Polyprenyl-6-methoxyphenol <=> 2-Methoxy-6-all-trans-polyprenyl-1,4-benzoquinol. 2-Polyprenyl-6-methoxyphenol + Oxygen <=> 2-Methoxy-6-all-trans-polyprenyl-1,4-benzoquinol + H2O (R12658, EC 1.14.13.-). Catalysed by 2-octaprenyl-6-methoxyphenol hydroxylase: I607_14190.
Step 7: 2-Methoxy-6-all-trans-polyprenyl-1,4-benzoquinol <=> 5-Methoxy-2-methyl-3-(all-trans-polyprenyl)benzene-1,4-diol. S-Adenosyl-L-methionine + 2-Methoxy-6-all-trans-polyprenyl-1,4-benzoquinol <=> S-Adenosyl-L-homocysteine + 5-Methoxy-2-methyl-3-(all-trans-polyprenyl)benzene-1,4-diol (R09737, EC 2.1.1.201). Catalysed by demethylmenaquinone methyltransferase / 2-methoxy-6-polyprenyl-1,4-benzoquinol methylase: I607_17060.
Step 8: 5-Methoxy-2-methyl-3-(all-trans-polyprenyl)benzene-1,4-diol <=> 3-Demethylubiquinol. 5-Methoxy-2-methyl-3-(all-trans-polyprenyl)benzene-1,4-diol + Reduced acceptor + Oxygen <=> 3-Demethylubiquinol + Acceptor + H2O (R12067, EC 1.14.99.60). Catalysed by 3-demethoxyubiquinol 3-hydroxylase: I607_06835; 3-demethoxyubiquinol 3-hydroxylase: I607_08285.
Step 9: 3-Demethylubiquinol <=> Ubiquinol. S-Adenosyl-L-methionine + 3-Demethylubiquinol <=> S-Adenosyl-L-homocysteine + Ubiquinol (R12657, EC 2.1.1.64). Catalysed by 2-polyprenyl-6-hydroxyphenyl methylase / 3-demethylubiquinone-9 3-methyltransferase: I607_10490, I607_17680.

## Siroheme biosynthesis, glutamyl-tRNA => siroheme (module M00846, complete in this genome)
Step 1: L-Glutamyl-tRNA(Glu) <=> (S)-4-Amino-5-oxopentanoate. Reaction R04109 (I607_06945), as in step 2 of module M00121.
Step 2: (S)-4-Amino-5-oxopentanoate <=> 5-Aminolevulinate. Reaction R02272 (I607_02150), as in step 3 of module M00121.
Step 3: 5-Aminolevulinate <=> Porphobilinogen. Reaction R00036 (I607_02535), as in step 4 of module M00121.
Step 4: Porphobilinogen <=> Hydroxymethylbilane. Reaction R00084 (hemC), as in step 5 of module M00121.
Step 5: Hydroxymethylbilane <=> Uroporphyrinogen III. Reaction R03165 (I607_00635), as in step 6 of module M00121.
Step 6: Uroporphyrinogen III <=> Precorrin 2. 2 S-Adenosyl-L-methionine + Uroporphyrinogen III <=> 2 S-Adenosyl-L-homocysteine + Precorrin 2 (R03194, EC 2.1.1.107). Catalysed by uroporphyrin-III C-methyltransferase / precorrin-2 dehydrogenase / sirohydrochlorin ferrochelatase: I607_03035; uroporphyrin-III C-methyltransferase: I607_03225; uroporphyrin-III C-methyltransferase: I607_00630.
Step 7: Precorrin 2 <=> Sirohydrochlorin. Precorrin 2 + NAD+ <=> Sirohydrochlorin + NADH + H+ (R03947, EC 1.3.1.76). Catalysed by uroporphyrin-III C-methyltransferase / precorrin-2 dehydrogenase / sirohydrochlorin ferrochelatase: I607_03035.
Step 8: Sirohydrochlorin <=> Siroheme. Siroheme + 2 H+ <=> Fe2+ + Sirohydrochlorin (R02864, EC 4.99.1.4). Catalysed by uroporphyrin-III C-methyltransferase / precorrin-2 dehydrogenase / sirohydrochlorin ferrochelatase: I607_03035.

## Shikimate pathway, phosphoenolpyruvate + erythrose-4P => chorismate (module M00022, complete in this genome)
Step 1: Phosphoenolpyruvate + D-Erythrose 4-phosphate <=> 2-Dehydro-3-deoxy-D-arabino-heptonate 7-phosphate. Phosphoenolpyruvate + D-Erythrose 4-phosphate + H2O <=> 2-Dehydro-3-deoxy-D-arabino-heptonate 7-phosphate + Orthophosphate (R01826, EC 2.5.1.54). Catalysed by 3-deoxy-7-phosphoheptulonate synthase: I607_06095, I607_06455.
Step 2: 2-Dehydro-3-deoxy-D-arabino-heptonate 7-phosphate <=> 3-Dehydroquinate. 2-Dehydro-3-deoxy-D-arabino-heptonate 7-phosphate <=> 3-Dehydroquinate + Orthophosphate (R03083, EC 4.2.3.4). Catalysed by 3-dehydroquinate synthase: aroB (I607_02270).
Step 3: 3-Dehydroquinate <=> 3-Dehydroshikimate. 3-Dehydroquinate <=> 3-Dehydroshikimate + H2O (R03084, EC 4.2.1.10). Catalysed by 3-dehydroquinate dehydratase II: I607_18330.
Step 4: 3-Dehydroshikimate <=> Shikimate. Shikimate + NADP+ <=> 3-Dehydroshikimate + NADPH + H+ (R02413, EC 1.1.1.25). Catalysed by shikimate dehydrogenase: aroE (I607_00145).
Step 5: Shikimate <=> Shikimate 3-phosphate. ATP + Shikimate <=> ADP + Shikimate 3-phosphate (R02412, EC 2.7.1.71). Catalysed by shikimate kinase: aroK (I607_02275).
Step 6: Shikimate 3-phosphate <=> 5-O-(1-Carboxyvinyl)-3-phosphoshikimate. Phosphoenolpyruvate + Shikimate 3-phosphate <=> Orthophosphate + 5-O-(1-Carboxyvinyl)-3-phosphoshikimate (R03460, EC 2.5.1.19). Catalysed by 3-phosphoshikimate 1-carboxyvinyltransferase: I607_10475.
Step 7: 5-O-(1-Carboxyvinyl)-3-phosphoshikimate <=> Chorismate. 5-O-(1-Carboxyvinyl)-3-phosphoshikimate <=> Chorismate + Orthophosphate (R01714, EC 4.2.3.5). Catalysed by chorismate synthase: I607_05675.

## Tryptophan biosynthesis, chorismate => tryptophan (module M00023, complete in this genome)
Step 1: Chorismate <=> Anthranilate. Chorismate + Ammonia <=> Anthranilate + Pyruvate + H2O (R00985, EC 4.1.3.27). Catalysed by anthranilate synthase component I: I607_06605; anthranilate synthase component II: I607_06600. Alternatively: Chorismate + L-Glutamine <=> Anthranilate + Pyruvate + L-Glutamate (R00986, EC 4.1.3.27). Catalysed by anthranilate synthase component I: I607_06605; anthranilate synthase component II: I607_06600.
Step 2: Anthranilate <=> N-(5-Phospho-D-ribosyl)anthranilate. N-(5-Phospho-D-ribosyl)anthranilate + Diphosphate <=> Anthranilate + 5-Phospho-alpha-D-ribose 1-diphosphate (R01073, EC 2.4.2.18). Catalysed by anthranilate phosphoribosyltransferase: I607_06595.
Step 3: N-(5-Phospho-D-ribosyl)anthranilate <=> 1-(2-Carboxyphenylamino)-1-deoxy-D-ribulose 5-phosphate (R03509, EC 5.3.1.24). Catalysed by indole-3-glycerol phosphate synthase / phosphoribosylanthranilate isomerase: I607_06590.
Step 4: 1-(2-Carboxyphenylamino)-1-deoxy-D-ribulose 5-phosphate <=> Indoleglycerol phosphate. 1-(2-Carboxyphenylamino)-1-deoxy-D-ribulose 5-phosphate <=> Indoleglycerol phosphate + CO2 + H2O (R03508, EC 4.1.1.48). Catalysed by indole-3-glycerol phosphate synthase / phosphoribosylanthranilate isomerase: I607_06590.
Step 5: Indoleglycerol phosphate <=> L-Tryptophan. L-Serine + Indoleglycerol phosphate <=> L-Tryptophan + D-Glyceraldehyde 3-phosphate + H2O (R02722, EC 4.2.1.20). Catalysed by tryptophan synthase alpha chain: I607_06580; tryptophan synthase beta chain: I607_06585.

## Glyoxylate cycle (module M00012, complete in this genome)
Step 1: Acetyl-CoA + Oxaloacetate <=> Citrate. Citrate + CoA <=> Acetyl-CoA + H2O + Oxaloacetate (R00351, EC 2.3.3.1, 2.3.3.5). Catalysed by citrate synthase: I607_09120; 2-methylcitrate synthase: I607_14925.
Step 2: Citrate <=> cis-Aconitate. Citrate <=> cis-Aconitate + H2O (R01325, EC 4.2.1.3). Catalysed by aconitate hydratase: I607_01960; aconitate hydratase 2 / 2-methylisocitrate dehydratase: I607_03520, I607_03550.
Step 3: cis-Aconitate <=> Isocitrate. Isocitrate <=> cis-Aconitate + H2O (R01900, EC 4.2.1.3). Catalysed by aconitate hydratase: I607_01960; aconitate hydratase 2 / 2-methylisocitrate dehydratase: I607_03520, I607_03550.
Step 4: Isocitrate <=> Glyoxylate. Isocitrate <=> Succinate + Glyoxylate (R00479, EC 4.1.3.1). Catalysed by isocitrate/methylisocitrate lyase: I607_13185.
Step 5: Acetyl-CoA + Glyoxylate <=> (S)-Malate. (S)-Malate + CoA <=> Acetyl-CoA + H2O + Glyoxylate (R00472, EC 2.3.3.9). Catalysed by malate synthase: I607_13195.
Step 6: (S)-Malate <=> Oxaloacetate. (S)-Malate + NAD+ <=> Oxaloacetate + NADH + H+ (R00342, EC 1.1.1.37). Catalysed by malate dehydrogenase: I607_16440.

## Threonine biosynthesis, aspartate => homoserine => threonine (module M00018, complete in this genome)
Step 1: L-Aspartate <=> 4-Phospho-L-aspartate. ATP + L-Aspartate <=> ADP + 4-Phospho-L-aspartate (R00480, EC 2.7.2.4). Catalysed by aspartate kinase: I607_03560; bifunctional aspartokinase / homoserine dehydrogenase 1: thrA (I607_14720).
Step 2: 4-Phospho-L-aspartate <=> L-Aspartate 4-semialdehyde. L-Aspartate 4-semialdehyde + Orthophosphate + NADP+ <=> 4-Phospho-L-aspartate + NADPH + H+ (R02291, EC 1.2.1.11). Catalysed by aspartate-semialdehyde dehydrogenase: I607_06260, I607_11940.
Step 3: L-Aspartate 4-semialdehyde <=> L-Homoserine. L-Homoserine + NAD+ <=> L-Aspartate 4-semialdehyde + NADH + H+ (R01773, EC 1.1.1.3). Catalysed by bifunctional aspartokinase / homoserine dehydrogenase 1: thrA. Alternatively: L-Homoserine + NADP+ <=> L-Aspartate 4-semialdehyde + NADPH + H+ (R01775, EC 1.1.1.3). Catalysed by bifunctional aspartokinase / homoserine dehydrogenase 1: thrA.
Step 4: L-Homoserine <=> O-Phospho-L-homoserine. ATP + L-Homoserine <=> ADP + O-Phospho-L-homoserine (R01771, EC 2.7.1.39). Catalysed by homoserine kinase: I607_14715.
Step 5: O-Phospho-L-homoserine <=> L-Threonine. O-Phospho-L-homoserine + H2O <=> L-Threonine + Orthophosphate (R01466, EC 4.2.3.1). Catalysed by threonine synthase: I607_14710.

## Leucine biosynthesis, 2-oxoisovalerate => 2-oxoisocaproate (module M00432, complete in this genome)
Step 1: 3-Methyl-2-oxobutanoic acid + Acetyl-CoA <=> alpha-Isopropylmalate. alpha-Isopropylmalate + CoA <=> Acetyl-CoA + 3-Methyl-2-oxobutanoic acid + H2O (R01213, EC 2.3.3.13). Catalysed by 2-isopropylmalate synthase: I607_04335.
Step 2: alpha-Isopropylmalate <=> (2R,3S)-3-Isopropylmalate. alpha-Isopropylmalate <=> 2-Isopropylmaleate + H2O (R03968, EC 4.2.1.33). Catalysed by 3-isopropylmalate/(R)-2-methylmalate dehydratase large subunit: I607_04325; 3-isopropylmalate/(R)-2-methylmalate dehydratase small subunit: leuD (I607_04320). Then: (2R,3S)-3-Isopropylmalate <=> 2-Isopropylmaleate + H2O (R04001, EC 4.2.1.33). Catalysed by 3-isopropylmalate/(R)-2-methylmalate dehydratase large subunit: I607_04325; 3-isopropylmalate/(R)-2-methylmalate dehydratase small subunit: leuD.
Step 3: (2R,3S)-3-Isopropylmalate => 4-Methyl-2-oxopentanoate. (2R,3S)-3-Isopropylmalate + NAD+ <=> (2S)-2-Isopropyl-3-oxosuccinate + NADH + H+ (R04426, EC 1.1.1.85). Catalysed by 3-isopropylmalate dehydrogenase: I607_04330. Then: 4-Methyl-2-oxopentanoate + CO2 <=> (2S)-2-Isopropyl-3-oxosuccinate (R01652). Non-enzymatic.

## dTDP-L-Rha biosynthesis, Glc-1P => dTDP-L-Rha (module M00793, complete in this genome)
Step 1: D-Glucose 1-phosphate <=> dTDP-glucose. dTTP + D-Glucose 1-phosphate <=> Diphosphate + dTDP-glucose (R02328, EC 2.7.7.24). Catalysed by glucose-1-phosphate thymidylyltransferase: I607_16680.
Step 2: dTDP-glucose <=> dTDP-4-oxo-6-deoxy-D-glucose. dTDP-glucose <=> dTDP-4-oxo-6-deoxy-D-glucose + H2O (R06513, EC 4.2.1.46). Catalysed by dTDP-glucose 4,6-dehydratase: I607_16665.
Step 3: dTDP-4-oxo-6-deoxy-D-glucose <=> dTDP-4-dehydro-beta-L-rhamnose (R06514, EC 5.1.3.13). Catalysed by dTDP-4-dehydrorhamnose 3,5-epimerase: I607_16675.
Step 4: dTDP-4-dehydro-beta-L-rhamnose <=> dTDP-L-rhamnose. dTDP-L-rhamnose + NADP+ <=> dTDP-4-dehydro-beta-L-rhamnose + NADPH + H+ (R02777, EC 1.1.1.133). Catalysed by dTDP-4-dehydrorhamnose reductase: I607_16670.

## Cysteine biosynthesis, serine => cysteine (module M00021, complete in this genome)
Step 1: L-Serine <=> O-Acetyl-L-serine. L-Serine + Acetyl-CoA <=> O-Acetyl-L-serine + CoA (R00586, EC 2.3.1.30). Catalysed by serine O-acetyltransferase: I607_00925, I607_13055.
Step 2: O-Acetyl-L-serine + Hydrogen sulfide <=> L-Cysteine. O-Acetyl-L-serine + Hydrogen sulfide <=> L-Cysteine + Acetate (R00897, EC 2.5.1.47). Catalysed by cysteine synthase: I607_05565, I607_10690.

## Photorespiration (module M00532, partly present)
Step 1: D-Ribulose 1,5-bisphosphate <=> 2-Phosphoglycolate + 3-Phospho-D-glycerate. Reaction R03140. No gene is listed for this step.
Step 2: 2-Phosphoglycolate <=> Glycolate. 2-Phosphoglycolate + H2O <=> Glycolate + Orthophosphate (R01334, EC 3.1.3.18). Catalysed by phosphoglycolate phosphatase: I607_07980, I607_10660.
Step 3: Glycolate + Oxygen <=> Glyoxylate + Hydrogen peroxide. Reaction R00475. No gene is listed for this step.
Step 4: Hydrogen peroxide <=> Oxygen. 2 Hydrogen peroxide <=> Oxygen + 2 H2O (R00009, EC 1.11.1.6). Catalysed by catalase: I607_02330, I607_11865.
Step 5: From the product of step 3: Glyoxylate + L-Glutamate <=> 2-Oxoglutarate + Glycine. Glycine + 2-Oxoglutarate <=> Glyoxylate + L-Glutamate (R00372, EC 2.6.1.44). Catalysed by alanine-glyoxylate transaminase / serine-glyoxylate transaminase / serine-pyruvate transaminase: I607_09665.
- Alternative to step 5: Glyoxylate => Glycine. L-Alanine + Glyoxylate <=> Pyruvate + Glycine (R00369, EC 2.6.1.44). Catalysed by alanine-glyoxylate transaminase / serine-glyoxylate transaminase / serine-pyruvate transaminase: I607_09665.
Step 6: Glycine <=> L-Serine. 5,10-Methylenetetrahydrofolate + Glycine + H2O <=> Tetrahydrofolate + L-Serine (R00945, EC 2.1.2.1). Catalysed by glycine hydroxymethyltransferase: glyA (I607_12590).
Step 7: L-Serine + Glyoxylate <=> Hydroxypyruvate + Glycine (R00588, EC 2.6.1.45). Catalysed by alanine-glyoxylate transaminase / serine-glyoxylate transaminase / serine-pyruvate transaminase: I607_09665.
Step 8: Hydroxypyruvate <=> D-Glycerate. D-Glycerate + NAD+ <=> Hydroxypyruvate + NADH + H+ (R01388, EC 1.1.1.29). Catalysed by glycerate dehydrogenase: I607_18870.
Step 9: D-Glycerate <=> 3-Phospho-D-glycerate. ATP + D-Glycerate <=> ADP + 3-Phospho-D-glycerate (R01514, EC 2.7.1.31). Catalysed by D-glycerate 3-kinase: I607_10640.
Step 10: From the product of step 7: Glycine <=> Ammonia. Glycine + Tetrahydrofolate + NAD+ <=> 5,10-Methylenetetrahydrofolate + Ammonia + CO2 + NADH + H+ (R01221, EC 1.4.1.27). Catalysed by glycine cleavage system P protein (glycine dehydrogenase): I607_14130; dihydrolipoyl dehydrogenase: I607_09870, I607_14280; glycine cleavage system T protein (aminomethyltransferase): gcvT (I607_14140); glycine cleavage system H protein: I607_14135.
